357244.4 (emmamglass/PATHGENN): Arginine and proline metabolism
Organism: Orientia tsutsugamushi str. Boryong
6 reactions and 4 genes.
The model file names no subsystems; reactions are grouped by the subsystem or pathway that their identifiers have in BiGG, VMH, KEGG or MetaCyc, so a group may be only a fragment of its pathway.
Gene identifiers with a prefix, such as ots:OTBS_1766, appear to be sequence matches in KEGG and can belong to other species.

- 2-Oxoglutarate + (2S,4R)-2-amino-4-hydroxypentanedioate <-> L-Glutamate + (2R)-2-hydroxy-4-oxopentanedioate in the cytosol. L-erythro-4-Hydroxyglutamate:2-oxoglutarate aminotransferase (EC 2.6.1.1, 2.6.1.23), encoded by ots:OTBS_1766.
- 4-Guanidinobutanamide + H2O -> 4-Guanidinobutanoate + NH3 in the cytosol. 4-Guanidinobutanamide amidohydrolase (EC 3.5.1.4), encoded by lagg:B0E33_10030.
- Ornithine -> L-Proline + NH3 in the cytosol. L-Ornithine Ammonia-Lyase (Cyclizing; L-Proline-Forming) (EC 4.3.1.12), encoded by lib:E4T55_13080.
- FAD + L-Proline <-> 1-Pyrroline-5-carboxylate + H+ + FADH2 in the cytosol. Proline Dehydrogenase (EC 1.5.99.8), no gene assigned.
- NAD + L-Proline <-> NADH + 2 H+ + 1-Pyrroline-5-carboxylate in the cytosol. L-Proline:NAD+ 5-oxidoreductase (EC 1.5.1.2), no gene assigned.
- N-Acetyl-L-glutamate + ATP <-> n-acetylglutamyl-phosphate + ADP in the cytosol. ACETYLGLUTKIN-RXN (EC 2.7.2.8), encoded by ots:OTBS_1414.

Genes: ots:OTBS_1766, lagg:B0E33_10030, lib:E4T55_13080, ots:OTBS_1414